Pathway: Non-homologous end-joining - Rhodococcus sp. P1Y
KEGG pathway rhop03450
Organism: Rhodococcus sp. P1Y (Prokaryotes > Bacteria > Actinomycetota > Rhodococcus)
Genes are placed on KEGG's reference pathway by orthology. The organism may not use every step.
Class: Genetic Information Processing > Replication and repair

## Genes
  D8W71_16715: Ku protein [K10979]
  D8W71_05050: ATP-dependent DNA ligase [K01971; EC 6.5.1.1]
